BiGGr 562_61705: Alternate Carbon Metabolism
Organism: Escherichia coli (genome 562.61705)
208 reactions and 180 genes.
The model file names no subsystems; reactions are grouped by the subsystem or pathway that their identifiers have in BiGG, VMH, KEGG or MetaCyc, so a group may be only a fragment of its pathway.

- alpha-D-ribose 1-phosphate(2-) <-> D-ribofuranose 5-phosphate(2-) in the cytosol. phosphopentomutase (EC 5.4.2, 5.4.2.2, 5.4.2.7), encoded by FDFLGJJA_00629.
- H2O + D-ribofuranose 5-phosphate(2-) -> phosphate + D-ribofuranose in the cytosol. ribose 5-phosphate phosphatase, encoded by FDFLGJJA_01504 or FDFLGJJA_03460 or FDFLGJJA_01362 or FDFLGJJA_03070 or FDFLGJJA_04570.
- ATP(4-) + D-ribofuranose -> ADP(3-) + hydron + D-ribofuranose 5-phosphate(2-) in the cytosol. ribokinase (EC 2.7.1.15), encoded by FDFLGJJA_04623.
- ADP(3-) + propanoyl phosphate(2-) <-> ATP(4-) + propionate in the cytosol. Propionate kinase (EC 2.7.2.15), encoded by FDFLGJJA_03969.
- ATP(4-) + D-xylulose -> ADP(3-) + hydron + D-xylulose 5-phosphate(2-) in the cytosol. xylulokinase (EC 2.7.1.17), encoded by FDFLGJJA_00710 or FDFLGJJA_04433.
- ATP(4-) + alpha-D-galactose <-> ADP(3-) + alpha-D-galactose 1-phosphate(2-) + hydron in the cytosol. galactokinase (EC 2.7.1.6), encoded by FDFLGJJA_01440.
- alpha-D-galactose 1-phosphate(2-) + UDP-alpha-D-glucose(2-) <-> D-glucopyranose 1-phosphate(2-) + UDP-alpha-D-galactose(2-) in the cytosol. UDPglucose--hexose-1-phosphate uridylyltransferase (EC 2.7.7.12), encoded by FDFLGJJA_01441.
- D-glucopyranose 1-phosphate(2-) <-> D-glucopyranose 6-phosphate(2-) in the cytosol. phosphoglucomutase (EC 5.4.2.2, 5.4.2.5, 5.4.2.8), encoded by FDFLGJJA_03460 or FDFLGJJA_01384 or FDFLGJJA_02116.
- D-glucopyranose 6-phosphate(2-) + UDP-alpha-D-glucose(2-) -> hydron + alpha,alpha-trehalose 6-phosphate(2-) + UDP(3-) in the cytosol. alpha,alpha-trehalose-phosphate synthase (UDP-forming) (EC 2.4.1.15), encoded by FDFLGJJA_02619.
- hydron + (S)-lactaldehyde + NADH(2-) <-> (S)-propane-1,2-diol + NAD(1-) in the cytosol. lacaldehyde reductase (S-propane-1,2-diol forming) (EC 1.1.1.77), encoded by FDFLGJJA_03574.
- butanal + H2O + NAD(1-) -> butyrate + 2 hydron + NADH(2-) in the cytosol. aldehyde dehydrogenase (butanal, NAD), no gene assigned.
- acetyl-CoA(4-) + butyrate -> acetate + butyryl-CoA(4-) in the cytosol. Acetyl-CoA:butyrate-CoA transferase (EC 2.8.3.8), encoded by FDFLGJJA_03000 and FDFLGJJA_02999.
- D-glyceraldehyde + hydron + NADH(2-) <-> glycerol + NAD(1-) in the cytosol. alcohol dehydrogenase (glycerol) (EC 1.1.1.21, 1.1.1.72), encoded by FDFLGJJA_02227 or FDFLGJJA_01965.
- ATP(4-) + glycerol -> ADP(3-) + sn-glycerol 3-phosphate(2-) + hydron in the cytosol. glycerol kinase (EC 2.7.1.30), encoded by FDFLGJJA_00045.
- sn-glycerol 3-phosphate(2-) + H2O -> glycerol + phosphate in the cytosol. glycerol-3-phosphatase (EC 3.1.3.2, 3.1.3.21), encoded by FDFLGJJA_01504 or FDFLGJJA_01362.
- glycerol + NAD(1-) -> dihydroxyacetone + hydron + NADH(2-) in the cytosol. Glycerol dehydrogenase (EC 1.1.1.6), encoded by FDFLGJJA_00069.
- dihydroxyacetone + phosphonatoenolpyruvate -> glycerone phosphate(2-) + pyruvate in the cytosol. Dihydroxyacetone phosphotransferase (EC 2.7.1.121), encoded by FDFLGJJA_01926 and FDFLGJJA_01924 and FDFLGJJA_03178 and FDFLGJJA_03177 and FDFLGJJA_01925.
- L-rhamnulose 1-phosphate(2-) <-> glycerone phosphate(2-) + (S)-lactaldehyde in the cytosol. Rhamnulose-1-phosphate aldolase (EC 4.1.2.19), encoded by FDFLGJJA_04796.
- D-tagatofuranose 1,6-bisphosphate(4-) <-> glycerone phosphate(2-) + glyceraldehyde 3-phosphate(2-) in the cytosol. Tagatose-bisphosphate aldolase (EC 4.1.2.40), encoded by (FDFLGJJA_03983 and FDFLGJJA_03990) or (FDFLGJJA_02874 and FDFLGJJA_02875).
- sn-glycerol 3-phosphate(2-) + NADP(3-) <-> glycerone phosphate(2-) + hydron + NADPH(4-) in the cytosol. glycerol-3-phosphate dehydrogenase (NADP) (EC 1.1.1.94), encoded by FDFLGJJA_04480.
- L-fuculose 1-phosphate(2-) <-> glycerone phosphate(2-) + (S)-lactaldehyde in the cytosol. L-fuculose 1-phosphate aldolase (EC 4.1.2.17), encoded by FDFLGJJA_03511 or FDFLGJJA_03575.
- glycerone phosphate(2-) + H2O -> dihydroxyacetone + phosphate in the cytosol. alkaline phosphatase (EC 3.1.3, 3.1.3.1, 3.1.3.2), encoded by FDFLGJJA_03460.
- H2O + (S)-lactaldehyde + NAD(1-) -> 2 hydron + (S)-lactate + NADH(2-) in the cytosol. lactaldehyde dehydrogenase (EC 1.2.1.22), encoded by FDFLGJJA_02163.
- NAD(1-) + D-glucitol 6-phosphate(2-) <-> beta-D-fructofuranose 6-phosphate(2-) + hydron + NADH(2-) in the cytosol. sorbitol-6-phosphate dehydrogenase (EC 1.1.1.140), encoded by FDFLGJJA_03474.
- alpha-D-mannose 6-phosphate(2-) <-> beta-D-fructofuranose 6-phosphate(2-) in the cytosol. mannose-6-phosphate isomerase (EC 5.3.1.8), encoded by FDFLGJJA_02340.
- D-mannitol 1-phosphate(2-) + NAD(1-) <-> beta-D-fructofuranose 6-phosphate(2-) + hydron + NADH(2-) in the cytosol. mannitol-1-phosphate 5-dehydrogenase (EC 1.1.1.17), encoded by FDFLGJJA_04469.
- beta-D-fructofuranose 6-phosphate(2-) + H2O -> beta-D-fructofuranose + phosphate in the cytosol. D-fructose 6-phosphate phosphatase, encoded by FDFLGJJA_01504 or FDFLGJJA_04570 or FDFLGJJA_03460 or FDFLGJJA_03070 or FDFLGJJA_04695.
- D-glucopyranose <-> beta-D-fructofuranose in the cytosol. xylose isomerase (EC 5.3.1.5), encoded by FDFLGJJA_04434.
- ATP(4-) + beta-D-fructofuranose -> ADP(3-) + beta-D-fructofuranose 6-phosphate(2-) + hydron in the cytosol. hexokinase (D-fructose:ATP) (EC 2.7.1.1, 2.7.1.4), encoded by FDFLGJJA_01116.
- D-psicose 6-phosphate(2-) <-> beta-D-fructofuranose 6-phosphate(2-) in the cytosol. Allulose 6-phosphate epimerase (EC 5.1.3, 5.1.3.-), encoded by FDFLGJJA_00235.
- galactitol 1-phosphate(2-) + NAD(1-) <-> hydron + NADH(2-) + D-tagatopyranose 1-phosphate(2-) in the cytosol. Galactitol-1-phosphate dehydrogenase (EC 1.1.1.251, 1.1.1.), encoded by FDFLGJJA_02870.
- D-mannonate + NAD(1-) <-> D-fructofuranuronate + hydron + NADH(2-) in the cytosol. Mannonate oxidoreductase (EC 1.1.1.57), encoded by FDFLGJJA_02281 and FDFLGJJA_03869.
- D-glucopyranuronate <-> D-fructofuranuronate in the cytosol. glucuronate isomerase (D-glucuronate) (EC 5.3.1.12), encoded by FDFLGJJA_03948.
- D-altronate + NAD(1-) <-> hydron + NADH(2-) + D-tagaturonate in the cytosol. tagaturonate reductase (EC 1.1.1.58), encoded by FDFLGJJA_02253.
- 2-dehydro-L-idonate + hydron + NADH(2-) -> L-idonate + NAD(1-) in the cytosol. 2-dehydro-L-gulonate reductase (NADH), encoded by FDFLGJJA_04422.
- 5-dehydro-D-gluconate + hydron + NADH(2-) <-> L-idonate + NAD(1-) in the cytosol. L-idonate 5-dehydrogenase (EC 1.1.1.264, 1.1.1.366), encoded by FDFLGJJA_00483.
- NAD(1-) + (-)-ureidoglycolate -> hydron + NADH(2-) + oxalurate in the cytosol. ureidoglycolate dehydrogenase (EC 1.1.1.154, 1.1.1.350), encoded by FDFLGJJA_01237.
- 2,5-didehydro-D-gluconate + hydron + NADPH(4-) -> 5-dehydro-D-gluconate + NADP(3-) in the cytosol. 2,5-diketo-D-gluconate reductase (NADPH) (EC 1.1.1, 1.1.1.215), encoded by FDFLGJJA_04422.
- 5-dehydro-D-gluconate + hydron + NADPH(4-) -> L-idonate + NADP(3-) in the cytosol. L-indonate 5-dehydrogenase (NADP) (EC 1.1.1.264), encoded by FDFLGJJA_00483.
- acetaldehyde + H2O + NADP(3-) -> acetate + 2 hydron + NADPH(4-) in the cytosol. aldehyde dehydrogenase (acetaldehyde, NADP) (EC 1.2.1.-, 1.2.1.4, 1.2.1.5), encoded by FDFLGJJA_04454 or FDFLGJJA_03863 or FDFLGJJA_03857 or FDFLGJJA_01220 or FDFLGJJA_00485.
- 2-dehydro-L-idonate + hydron + NADPH(4-) -> L-idonate + NADP(3-) in the cytosol. 2-dehydro-L-gulonate reductase (NADPH), encoded by FDFLGJJA_04422.
- H2O + NADP(3-) + propanal -> 2 hydron + NADPH(4-) + propionate in the cytosol. aldehyde dehydrogenase (propanal, NADP), encoded by FDFLGJJA_04454 or FDFLGJJA_00485 or FDFLGJJA_03863.
- hydron + 3-hydroxypyruvate + NADPH(4-) -> D-glycerate + NADP(3-) in the cytosol. Hydroxypyruvate reductase (NADPH) (EC 1.1.1, 1.1.1.79, 1.1.1.81), encoded by FDFLGJJA_01690 or FDFLGJJA_04422.
- 3-hydroxypropanal + hydron + NADPH(4-) <-> propane-1,3-diol + NADP(3-) in the cytosol. 1,3-propanediol dehydrogenase, encoded by FDFLGJJA_03863.
- NADP(3-) + propionyl-CoA(4-) <-> hydron + NADPH(4-) + acryloyl-CoA(4-) in the cytosol. acrylyl-CoA reductase (EC 1.3.1.-, 1.3.1.84), encoded by FDFLGJJA_04100.
- 3-dehydro-L-gulonate 6-phosphate + hydron -> CO2 + L-xylulose 5-phosphate(2-) in the cytosol. 3-keto-L-gulonate 6-phosphate decarboxylase (EC 4.1.1.85), encoded by FDFLGJJA_00418 or FDFLGJJA_04451.
- L-xylulose 5-phosphate(2-) -> L-ribulose 5-phosphate(2-) in the cytosol. L-xylulose 5-phosphate 3-epimerase (EC 5.-.-.-, 5.1.3.22), encoded by FDFLGJJA_00419 or FDFLGJJA_04452.
- L-ribulose 5-phosphate(2-) <-> D-xylulose 5-phosphate(2-) in the cytosol. L-ribulose-phosphate 4-epimerase (EC 5.1.3.4), encoded by FDFLGJJA_00708 or FDFLGJJA_00420 or FDFLGJJA_04453.
- 2,3-diketogulonate + hydron + NADH(2-) -> 3-dehydro-L-gulonate + NAD(1-) in the cytosol. 2,3 dioxo-L-gulonate reductase (EC 1.1.1.130), encoded by FDFLGJJA_04444.
- 3-dehydro-L-gulonate + ATP(4-) -> 3-dehydro-L-gulonate 6-phosphate + ADP(3-) + hydron in the cytosol. 3-keto-L-gulonate kinase (EC 2.7.1.53), encoded by FDFLGJJA_04450.
- 2,5-didehydro-D-gluconate + hydron + NADPH(4-) -> 2-dehydro-L-idonate + NADP(3-) in the cytosol. 2,5-diketo-D-gluconate reductase, encoded by FDFLGJJA_03864 or FDFLGJJA_00857.
- 2-dehydro-L-idonate + hydron + NADH(2-) -> D-gluconate + NAD(1-) in the cytosol. 2-Dehydro-L-gulonate reductase to gluconate (NADH), encoded by FDFLGJJA_04422.
- D-gluconate + NAD(1-) <-> 5-dehydro-D-gluconate + hydron + NADH(2-) in the cytosol. 5-keto-D-gluconate 5-reductase, encoded by FDFLGJJA_03645 or FDFLGJJA_00482.
- 5-dehydro-D-gluconate + hydron + NADPH(4-) -> D-gluconate + NADP(3-) in the cytosol. 5-dehydro-D-gluconate reductase (EC 1.1.1, 1.1.1.69), encoded by FDFLGJJA_00482.
- gamma-glutamyl-gamma-aminobutyraldehyde + H2O + NADP(3-) <-> 4-(L-gamma-glutamylamino)butanoate + 2 hydron + NADPH(4-) in the cytosol. gamma-glutamyl-gamma aminobutyric acid dehydrogenase (EC 1.2.1.-), encoded by GAP.
- 4-(L-gamma-glutamylamino)butanoate + H2O -> gamma-aminobutyric acid + L-glutamate(1-) in the cytosol. gamma-glutamyl-gamma-aminobutyric acid hydrolase (EC 3.5.1.94), encoded by GAP.
- ATP(4-) + L-glutamate(1-) + 1,4-butanediammonium -> ADP(3-) + gamma-L-glutamylputrescinium(1+) + hydron + phosphate in the cytosol. gamma glutamyl putrescine synthase (EC 6.3.1.11), encoded by GAP.
- gamma-L-glutamylputrescinium(1+) + H2O + dioxygen -> gamma-glutamyl-gamma-aminobutyraldehyde + hydrogen peroxide + ammonium in the cytosol. gamma glutamyl putrescine oxidase, encoded by GAP.
- hydron + 3-hydroxypyruvate + NADH(2-) -> D-glycerate + NAD(1-) in the cytosol. Hydroxypyruvate reductase (NADH) (EC 1.1.1.26, 1.1.1.29, 1.1.1.81), encoded by FDFLGJJA_01690 or FDFLGJJA_04422.
- L-galactonate + NAD(1-) -> hydron + NADH(2-) + D-tagaturonate in the cytosol. L-galactonate oxidoreductase (EC 1.1.1.), encoded by FDFLGJJA_03870.
- hydron + (R)-lactaldehyde + NADPH(4-) -> (R)-propane-1,2-diol + NADP(3-) in the cytosol. Propane-1,2-diol:NADP+ 1-oxidoreductase (EC 1.1.1), encoded by FDFLGJJA_01018.
- 2-oxepin-2(3H)-ylideneacetyl-CoA(4-) + 2 H2O + NADP(3-) -> 3-oxo-5,6-dehydrosuberyl-CoA(5-) + 2 hydron + NADPH(4-) in the cytosol. oxepin-CoA hydrolase/ 3-oxo-5,6-dehydrosuberyl-CoA semialdehyde dehydrogenase (NADP+), encoded by GAP.
- 3-oxo-5,6-dehydrosuberyl-CoA(5-) + coenzyme A(4-) -> 2,3-didehydroadipoyl-CoA(5-) + acetyl-CoA(4-) in the cytosol. 3-oxo-5,6-dehydrosuberyl-CoA thiolase (EC 2.3.1.223), encoded by GAP.
- 2,3-didehydroadipoyl-CoA(5-) + H2O <-> (3S)-hydroxyadipyl-CoA(5-) in the cytosol. 2,3-dehydroadipyl-CoA hydratase (EC 4.2.1.17), encoded by GAP.
- (3S)-hydroxyadipyl-CoA(5-) + NAD(1-) <-> hydron + NADH(2-) + 3-oxoadipyl-CoA(5-) in the cytosol. 3-hydroxyadipyl-CoA dehydrogenase (NAD+) (EC 1.1.1.157, 1.1.1.35), encoded by GAP.
- 2,5-didehydro-D-gluconate + hydron + NADH(2-) -> 5-dehydro-D-gluconate + NAD(1-) in the cytosol. 2,5-diketo-D-gluconate reductase (NADH), encoded by FDFLGJJA_04422.
- Cholate c + NAD(1-) -> 3alpha,12alpha-dihydroxy-7-oxo-5beta-cholanate + hydron + NADH(2-) in the cytosol. 7-?-hydroxysteroid dehydrogenase, encoded by FDFLGJJA_02346.
- hydron + oxalyl-CoA(5-) -> CO2 + formyl-CoA(4-) in the cytosol. Oxalyl-CoA decarboxylase (EC 4.1.1.8), encoded by FDFLGJJA_03136.
- formyl-CoA(4-) + oxalate(2-) <-> formate + oxalyl-CoA(5-) in the cytosol. Formyl-CoA Transferase (EC 2.8.3.16), encoded by FDFLGJJA_03137.
- 2-dehydro-L-idonate + hydron + NADPH(4-) -> D-gluconate + NADP(3-) in the cytosol. 2-Dehydro-L-gulonate reductase to gluconate (NADPH), encoded by FDFLGJJA_04422.
- hydron + NADH(2-) + 3-sulfolactaldehyde(1-) -> 3-sulfopropanediol(1-) + NAD(1-) in the cytosol. 3-sulfolactaldehyde reductase, encoded by FDFLGJJA_04775.
- 3-(cis-5,6-dihydroxycyclohexa-1,3-dienyl)propanoate + NAD(1-) -> 3-(2,3-dihydroxyphenyl)propanoate + hydron + NADH(2-) in the cytosol. 2,3-dihydroxyphenylpropionate dehydrogenase (EC 1.3.1.87), encoded by GAP.
- 3-(2,3-dihydroxyphenyl)propanoate + dioxygen -> hydron + 2-hydroxy-6-oxonona-2,4-dienedioate in the cytosol. 2,3-dihydroxypheylpropionate 1,2-dioxygenase (EC 1.13.11.16), encoded by GAP.
- hydron + (S)-lactaldehyde + NADPH(4-) -> (S)-propane-1,2-diol + NADP(3-) in the cytosol. lacaldehyde reductase (S-propane-1,2-diol forming), encoded by FDFLGJJA_01018.
- trans-cinnamate + hydron + NADH(2-) + dioxygen -> (E)-3-[(5S,6R)-5,6-dihydroxycyclohexa-1,3-dienyl]acrylate + NAD(1-) in the cytosol. Cinnamate dioxygenase (EC 1.14.12.19), encoded by GAP.
- (E)-3-[(5S,6R)-5,6-dihydroxycyclohexa-1,3-dienyl]acrylate + NAD(1-) -> trans-caffeate + hydron + NADH(2-) in the cytosol. 2,3-dihydroxycinnamate dehydrogenase (EC 1.3.1.87), encoded by GAP.
- trans-caffeate + dioxygen -> hydron + 2-hydroxy-6-oxonona-2,4,7-trienedioate in the cytosol. 2,3-dihydroxycinnamate 1,2-dioxygenase (EC 1.13.11.16), encoded by GAP.
- 3-(3-hydroxyphenyl)propanoate + hydron + NADH(2-) + dioxygen -> 3-(2,3-dihydroxyphenyl)propanoate + H2O + NAD(1-) in the cytosol. 3-(3-hydroxy-phenyl)propionate hydroxylase (EC 1.14.13.127), encoded by GAP.
- (R)-malate(2-) + NAD(1-) -> CO2 + NADH(2-) + pyruvate in the cytosol. malate decarboxylating oxidoreductase (decarboxylating) (EC 1.1.1.83), encoded by GAP.
- hydron + NADH(2-) + dioxygen + 3-phenylpropionate -> 3-(cis-5,6-dihydroxycyclohexa-1,3-dienyl)propanoate + NAD(1-) in the cytosol. Phenylpropanoate Dioxygenase (EC 1.14.12.19), encoded by GAP.
- H2O + NAD(1-) + phenylacetaldehyde <-> 2 hydron + NADH(2-) + phenylacetate in the cytosol. aldehyde dehydrogenase (phenylacetaldehyde, NAD) (EC 1.2.1.39, 1.2.1.5), encoded by GAP.
- trans-3-coumarate + hydron + NADH(2-) + dioxygen -> trans-caffeate + H2O + NAD(1-) in the cytosol. 3-hydroxycinnamate hydroxylase (EC 1.14.13.127), encoded by GAP.
- 3-hydroxypropanal + H2O + NAD(1-) -> 3-hydroxypropionate + 2 hydron + NADH(2-) in the cytosol. 3-Hydroxypropanal Dehydrogenase, encoded by GAP.
- hydron + (S)-methylmalonyl-CoA(5-) -> CO2 + propionyl-CoA(4-) in the cytosol. Methylmalonyl-CoA decarboxylase (EC 4.1.1.41, 4.1.1.9), encoded by GAP.
- phosphate + propionyl-CoA(4-) -> coenzyme A(4-) + propanoyl phosphate(2-) in the cytosol. Phosphate acetyltransferase (EC 2.3.1.222, 2.3.1.8), encoded by FDFLGJJA_03074.
- ATP(4-) + coenzyme A(4-) + propionate -> ADP(3-) + phosphate + propionyl-CoA(4-) in the cytosol. acetate-CoA ligase (ADP-forming) (EC 6.2.1.13), encoded by FDFLGJJA_00212 or FDFLGJJA_01075.
- H2O + oxaloacetate(2-) + propionyl-CoA(4-) -> 2-methylcitrate(3-) + coenzyme A(4-) + hydron in the cytosol. 2-methylcitrate synthase (EC 2.3.3.5), encoded by FDFLGJJA_01073.
- 2-methylcitrate(3-) -> (Z)-but-2-ene-1,2,3-tricarboxylate + H2O in the cytosol. 2-methylcitrate dehydratase (EC 4.2.1.79), encoded by FDFLGJJA_01074.
- (Z)-but-2-ene-1,2,3-tricarboxylate + H2O <-> (2S,3R)-3-hydroxybutane-1,2,3-tricarboxylate in the cytosol. 2-methylisocitrate dehydratase (EC 4.2.1.99), encoded by FDFLGJJA_00767.
- (2S,3R)-3-hydroxybutane-1,2,3-tricarboxylate <-> pyruvate + succinate(2-) in the cytosol. methylisocitrate lyase (EC 4.1.3.30), encoded by FDFLGJJA_01023.
- 6-phosphonato-2-dehydro-3-deoxy-D-galactate(3-) <-> glyceraldehyde 3-phosphate(2-) + pyruvate in the cytosol. 2-dehydro-3-deoxy-6-phosphogalactonate aldolase (EC 4.1.2.21, 4.1.2.55), encoded by FDFLGJJA_04566.
- glyceraldehyde 3-phosphate(2-) + H2O -> D-glyceraldehyde + phosphate in the cytosol. Glyceraldehyde-3-phosphate phosphatase, encoded by FDFLGJJA_02454.
- 2-dehydro-3-deoxy-D-arabinonate <-> (Z)-1,2-ethenediol + pyruvate in the cytosol. 2-dehydro-3-deoxy-D-arabinonate Aldolase, encoded by FDFLGJJA_00541.
- 2-dehydro-3-deoxy-L-rhamnonate <-> (S)-lactaldehyde + pyruvate in the cytosol. 2-keto-3-deoxy-L-rhamnonate aldolase, encoded by FDFLGJJA_03023.
- propionyl-CoA(4-) + succinate(2-) -> propionate + succinyl-CoA(5-) in the cytosol. Propanoyl-CoA: succinate CoA-transferase (EC 2.8.3.1), encoded by GAP.
- succinyl-CoA(5-) -> (S)-methylmalonyl-CoA(5-) in the cytosol. Methylmalonyl-CoA mutase, encoded by FDFLGJJA_03700.
- acetyl-CoA(4-) + maltose <-> 1-O-acetylmaltose + coenzyme A(4-) in the cytosol. maltose O-acetyltransferase (EC 2.3.1.79), encoded by FDFLGJJA_01181.
- acetyl-CoA(4-) + D-glucopyranose <-> 6-O-acetyl-beta-D-glucose + coenzyme A(4-) in the cytosol. D-glucose O-acetyltransferase (EC 2.3.1.79), encoded by FDFLGJJA_01181.
- 2-oxobutanoate + coenzyme A(4-) -> formate + propionyl-CoA(4-) in the cytosol. 2-Oxobutanoate formate lyase (EC 2.3.1, 2.3.1.54), encoded by (FDFLGJJA_01581 and FDFLGJJA_01582 and FDFLGJJA_03370) or (FDFLGJJA_01581 and FDFLGJJA_01582) or (FDFLGJJA_01581 and FDFLGJJA_03968).
- ATP(4-) + coenzyme A(4-) + phenylacetate -> adenosine 5'-monophosphate(2-) + phenylacetyl-CoA(4-) + diphosphate(3-) in the cytosol. phenylacetate-CoA ligase (EC 6.2.1.30), encoded by GAP.
- H2O + phenylacetyl-CoA(4-) -> coenzyme A(4-) + hydron + phenylacetate in the cytosol. phenylacetyl-CoA thioesterase, encoded by GAP.
- curcumin + hydron + NADPH(4-) -> dihydrocurcumin + NADP(3-) in the cytosol. NADPH-dependent curcumin reductase, encoded by GAP.
- dihydrocurcumin + hydron + NADPH(4-) -> NADP(3-) + tetrahydrocurcumin in the cytosol. NADPH-dependent dihydrocurcumin reductase, encoded by GAP.
- myo-inositol + dioxygen <-> D-glucopyranuronate + H2O + hydron in the cytosol. myo-Inositol:oxygen oxidoreductase (EC 1.13.99.1), encoded by GAP.
- hydron + NADPH(4-) + dioxygen + phenylacetyl-CoA(4-) -> H2O + NADP(3-) + 2-(1,2-epoxy-1,2-dihydrophenyl)acetyl-CoA(4-) in the cytosol. ring 1,2-phenylacetyl-CoA epoxidase (NADPH), encoded by GAP.
- 2-(1,2-epoxy-1,2-dihydrophenyl)acetyl-CoA(4-) <-> 2-oxepin-2(3H)-ylideneacetyl-CoA(4-) in the cytosol. ring 1,2-epoxyphenylacetyl-CoA isomerase (oxepin-CoA forming), encoded by GAP.
- H2O + 2-hydroxy-6-oxonona-2,4,7-trienedioate -> fumarate(2-) + hydron + 2-oxopent-4-enoate in the cytosol. 2-hydroxy-6-ketononotrienedioate hydrolase (EC 3.7.1.14), encoded by GAP.
- H2O + 2-oxopent-4-enoate -> (S)-4-hydroxy-2-oxopentanoate in the cytosol. 2-oxopent-4-enoate hydratase (EC 4.2.1.80), encoded by GAP.
- (S)-4-hydroxy-2-oxopentanoate -> acetaldehyde + pyruvate in the cytosol. 4-hydroxy-2-oxopentanoate aldolase (EC 4.1.2, 4.1.2.n4, 4.1.3.39), encoded by GAP.
- H2O + 2-hydroxy-6-oxonona-2,4-dienedioate -> hydron + 2-oxopent-4-enoate + succinate(2-) in the cytosol. 2-hydroxy-6-ketonona-2,4-dienedioic acid hydrolase (EC 3.7.1.14), encoded by GAP.
- acetoacetate + acetyl-CoA(4-) -> acetoacetyl-CoA(4-) + acetate in the cytosol. acetyl-CoA:acetoacetyl-CoA transferase (EC 2.8.3.8, 2.8.3.9), encoded by (FDFLGJJA_03000 and FDFLGJJA_02999) or FDFLGJJA_02421.
- acetyl-CoA(4-) + hexanoate -> acetate + hexanoyl-CoA(4-) in the cytosol. Acetyl-CoA:hexanoate-CoA transferase (EC 2.8.3.8), encoded by FDFLGJJA_03000 and FDFLGJJA_02999.
- aldehydo-D-galacturonate <-> D-tagaturonate in the cytosol. glucuronate isomerase (D-galacturonate) (EC 5.3.1.12), encoded by FDFLGJJA_03948.
- H2O + alpha,alpha-trehalose 6-phosphate(2-) -> D-glucopyranose 6-phosphate(2-) + D-glucopyranose in the cytosol. trehalose-6-phosphate hydrolase (EC 3.2.1.122, 3.2.1.93), encoded by FDFLGJJA_00458.
- fructoselysine 6-phosphate(1-) + H2O <-> D-glucopyranose 6-phosphate(2-) + L-lysinium(1+) in the cytosol. Fructoselysine phosphate deglycase, encoded by GAP.
- H2O + alpha,alpha-trehalose 6-phosphate(2-) -> phosphate + alpha,alpha-trehalose in the cytosol. trehalose-phosphatase (EC 3.1.3.12), encoded by FDFLGJJA_02620.
- H2O + alpha,alpha-trehalose -> 2 D-glucopyranose in the cytosol. alpha,alpha-trehalase (EC 3.2.1.28), encoded by FDFLGJJA_04380.
- UDP-alpha-D-glucose(2-) <-> UDP-alpha-D-galactose(2-) in the cytosol. UDPglucose 4-epimerase (EC 5.1.3.2), encoded by FDFLGJJA_01442.
- ATP(4-) + D-mannopyranose -> ADP(3-) + hydron + alpha-D-mannose 6-phosphate(2-) in the cytosol. hexokinase (D-mannose:ATP) (EC 2.7.1.1, 2.7.1.7), no gene assigned.
- alpha-D-mannose 1-phosphate(2-) <-> alpha-D-mannose 6-phosphate(2-) in the cytosol. phosphomannomutase (EC 5.4.2.8), encoded by FDFLGJJA_02818.
- H2O + alpha-D-mannose 6-phosphate(2-) -> D-mannopyranose + phosphate in the cytosol. mannose 6-phosphate phosphatase, encoded by FDFLGJJA_01504 or FDFLGJJA_02454 or FDFLGJJA_04570 or FDFLGJJA_04695.
- ATP(4-) + L-ribulose -> ADP(3-) + hydron + L-ribulose 5-phosphate(2-) in the cytosol. L-ribulokinase (L-ribulose) (EC 2.7.1.16), encoded by FDFLGJJA_00710.
- 2-dehydro-3-deoxy-D-gluconate + ATP(4-) -> 2-dehydro-3-deoxy-6-phosphonato-D-gluconate(3-) + ADP(3-) + hydron in the cytosol. 2-dehydro-3-deoxygluconokinase (EC 2.7.1.178, 2.7.1.45), encoded by FDFLGJJA_04387.
- ATP(4-) + beta-D-fructofuranose 1-phosphate(2-) -> ADP(3-) + beta-D-fructofuranose 1,6-bisphosphate(4-) + hydron in the cytosol. fructose-1-phosphate kinase (EC 2.7.1.56), encoded by FDFLGJJA_02945.
- ATP(4-) + L-fuculose -> ADP(3-) + L-fuculose 1-phosphate(2-) + hydron in the cytosol. L-fuculokinase (EC 2.7.1.51), encoded by FDFLGJJA_03578.
- N-acetyl-D-mannosamine + ATP(4-) -> N-acetyl-D-mannopyranosamine 6-phosphate(2-) + ADP(3-) + hydron in the cytosol. N-acetyl-D-mannosamine kinase (EC 2.7.1.60), encoded by FDFLGJJA_04071.
- N-acetyl-D-mannopyranosamine 6-phosphate(2-) <-> N-acetyl-D-glucosamine 6-phosphate(2-) in the cytosol. N-acetylmannosamine 6-phosphate epimerase (EC 5.1.3.9), encoded by FDFLGJJA_04072.
- N-acetyl-D-glucosamine 6-phosphate(2-) + H2O -> acetate + alpha-D-glucosamine 6-phosphate(1-) in the cytosol. N-acetylglucosamine-6-phosphate deacetylase (EC 3.5.1.25), encoded by FDFLGJJA_01364.
- alpha-D-glucosamine 6-phosphate(1-) + H2O -> beta-D-fructofuranose 6-phosphate(2-) + ammonium in the cytosol. glucosamine-6-phosphate deaminase (EC 3.5.99.6), encoded by FDFLGJJA_01365.
- 2-dehydro-3-deoxy-D-galactonate + ATP(4-) -> 6-phosphonato-2-dehydro-3-deoxy-D-galactate(3-) + ADP(3-) + hydron in the cytosol. 2-dehydro-3-deoxygalactonokinase (EC 2.7.1.178, 2.7.1.58), encoded by FDFLGJJA_04720.
- ATP(4-) + alpha-D-ribose 1-phosphate(2-) -> ADP(3-) + hydron + alpha-D-ribose 1,5-bisphosphate(4-) in the cytosol. ribose 1-phosphokinase, no gene assigned.
- ATP(4-) + alpha-D-ribose 1,5-bisphosphate(4-) -> ADP(3-) + 5-O-phosphonato-alpha-D-ribofuranosyl diphosphate(5-) in the cytosol. ribose-1,5-bisphosphokinase (EC 2.7.4.23), encoded by FDFLGJJA_00244.
- aldehydo-D-allose + ATP(4-) -> ADP(3-) + D-allose 6-phosphate(2-) + hydron in the cytosol. Allose kinase (EC 2.7.1.55), encoded by FDFLGJJA_00234.
- D-allose 6-phosphate(2-) <-> D-psicose 6-phosphate(2-) in the cytosol. Allose 6-phosphate isomerase (EC 5.3.1.6), encoded by FDFLGJJA_00240.
- ATP(4-) + L-rhamnulose -> ADP(3-) + hydron + L-rhamnulose 1-phosphate(2-) in the cytosol. rhamnulokinase (EC 2.7.1.5), encoded by FDFLGJJA_04798.
- ATP(4-) + L-xylulose -> ADP(3-) + hydron + L-xylulose 5-phosphate(2-) in the cytosol. L-xylulokinase (EC 2.7.1.53), encoded by FDFLGJJA_00710 or FDFLGJJA_04450.
- ATP(4-) + 6-deoxy-6-sulfo-D-fructofuranose(1-) -> ADP(3-) + hydron + 6-deoxy-6-sulfo-D-fructofuranose 1-phosphate(3-) in the cytosol. 6-deoxy-6-sulfofructose kinase, encoded by FDFLGJJA_03544.
- 6-deoxy-6-sulfo-D-fructofuranose 1-phosphate(3-) -> glycerone phosphate(2-) + 3-sulfolactaldehyde(1-) in the cytosol. 6-deoxy-6-sulfofructose-1-phosphate aldolase, encoded by FDFLGJJA_04774.
- ATP(4-) + methylphosphonate(1-) -> adenine + alpha-D-ribose 1-methylphosphonate 5-triphosphate(5-) in the cytosol. ?-D-ribose 1-methylphosphonate 5-triphosphate synthase, encoded by FDFLGJJA_00246 and FDFLGJJA_00250 and FDFLGJJA_00249 and FDFLGJJA_00251.
- H2O + alpha-D-ribose 1-methylphosphonate 5-triphosphate(5-) -> hydron + diphosphate(3-) + alpha-D-ribose 1-methylphosphonate 5-phosphate(3-) in the cytosol. RPnTP hydrolase, encoded by FDFLGJJA_00245.
- alpha-D-ribose 1-methylphosphonate 5-phosphate(3-) -> methane + 5-phosphonato-alpha-D-ribose cyclic-1,2-phosphate(3-) in the cytosol. carbon-phosphorous lyase, encoded by FDFLGJJA_00248.
- H2O + 5-phosphonato-alpha-D-ribose cyclic-1,2-phosphate(3-) -> hydron + alpha-D-ribose 1,5-bisphosphate(4-) in the cytosol. 5-phospho-?-D-ribosyl 1,2-cyclic phosphate phosphodiesterase, encoded by FDFLGJJA_00242.
- ATP(4-) + fructosyllysine(1+) -> ADP(3-) + fructoselysine 6-phosphate(1-) + hydron in the cytosol. Fructoselysine Kinase, encoded by GAP.
- D-ribulose 5-phosphate(2-) <-> aldehydo-D-arabinose 5-phosphate(2-) in the cytosol. arabinose-5-phosphate isomerase (EC 5.3.1.13), encoded by FDFLGJJA_04053 or FDFLGJJA_03477 or FDFLGJJA_03794.
- L-rhamnopyranose <-> L-rhamnulose in the cytosol. L-rhamnose isomerase (EC 5.3.1.14), encoded by FDFLGJJA_04797.
- L-tartrate(2-) -> H2O + oxaloacetate(2-) in the cytosol. L(+)-tartrate dehydratase (EC 4.2.1.32), encoded by FDFLGJJA_03918 and FDFLGJJA_03917.
- D-mannonate -> 2-dehydro-3-deoxy-D-gluconate + H2O in the cytosol. D-mannonate hydrolyase (EC 4.2.1.8), encoded by FDFLGJJA_00567.
- D-altronate -> 2-dehydro-3-deoxy-D-gluconate + H2O in the cytosol. altronate hydrolase (EC 4.2.1.7), encoded by FDFLGJJA_00402.
- H2O + lactose -> alpha-D-galactose + D-glucopyranose in the cytosol. b-galactosidase (EC 3.2.1.108, 3.2.1.23), encoded by FDFLGJJA_01081.
- D-xylopyranose <-> D-xylulose in the cytosol. xylose isomerase (EC 5.3.1.5), encoded by FDFLGJJA_04434.
- 2-phosphonatoglycolate(3-) + H2O -> glycolate + phosphate in the cytosol. Phosphoglycolate phosphatase (EC 3.1.3.18), encoded by FDFLGJJA_04235.
- glycolate + ubiquinone-8 -> glyoxylate + ubiquinol-8 in the cytosol. Glycolate oxidase, encoded by FDFLGJJA_03827 and FDFLGJJA_03826 and FDFLGJJA_03825.
- glycolate + menaquinone-8 -> glyoxylate + menaquinol-8 in the cytosol. Glycolate oxidase, encoded by FDFLGJJA_03827 and FDFLGJJA_03826 and FDFLGJJA_03825.
- 2-demethylmenaquinone-8 + glycolate -> 2-demethylmenaquinol-8 + glyoxylate in the cytosol. Glycolate oxidase, encoded by FDFLGJJA_03827 and FDFLGJJA_03826 and FDFLGJJA_03825.
- adenosine + H2O -> adenine + D-ribofuranose in the cytosol. adenosine hydrolase (EC 3.2.2.1, 3.2.2.7, 3.2.2.8), encoded by FDFLGJJA_00677.
- aldehydo-L-arabinose <-> L-ribulose in the cytosol. L-arabinose isomerase (EC 5.3.1.4, 5.3.1.5), encoded by FDFLGJJA_00709.
- alpha-L-fucose <-> L-fuculose in the cytosol. L-fucose isomerase (EC 5.3.1.3), encoded by FDFLGJJA_03577.
- N-acetyl-beta-muramate 6-phosphate + H2O -> N-acetyl-D-glucosamine 6-phosphate(2-) + (R)-lactate in the cytosol. N-acetylmuramate 6-phosphate hydrolase (EC 4.2.1.126), encoded by FDFLGJJA_03188.
- cytidine + H2O -> cytosine + D-ribofuranose in the cytosol. Cytidine hydrolase (EC 3.2.2.3, 3.2.2.8), encoded by FDFLGJJA_02939 or FDFLGJJA_01342 or FDFLGJJA_00677.
- 2-oxoglutarate(2-) + dioxygen + taurine -> ammonioacetaldehyde + CO2 + hydron + sulfite + succinate(2-) in the cytosol. Taurine dioxygenase (EC 1.14.11.17), encoded by FDFLGJJA_01094.
- 2-deoxy-alpha-D-ribose 1-phosphate(2-) <-> 2-deoxy-D-ribofuranose 5-phosphate(2-) in the cytosol. phosphopentomutase 2 (deoxyribose) (EC 5.4.2.7), encoded by FDFLGJJA_00629.
- 2-deoxy-D-ribofuranose 5-phosphate(2-) -> acetaldehyde + glyceraldehyde 3-phosphate(2-) in the cytosol. deoxyribose-phosphate aldolase (EC 4.1.2.4), encoded by FDFLGJJA_00627.
- N-acetyl-beta-neuraminate -> N-acetyl-D-mannosamine + pyruvate in the cytosol. N-Acetylneuraminate lyase (EC 4.1.3.3), encoded by FDFLGJJA_04074.
- D-glucarate(2-) -> 5-dehydro-4-deoxy-D-glucarate(2-) + H2O in the cytosol. glucarate dehydratase (EC 4.2.1.40), encoded by FDFLGJJA_03563 or FDFLGJJA_03562.
- 5-dehydro-4-deoxy-D-glucarate(2-) -> 2-hydroxy-3-oxopropanoate + pyruvate in the cytosol. 5-dehydro-4-deoxyglucarate aldolase (EC 4.1.2.20), encoded by FDFLGJJA_03977.
- 3-hydroxypyruvate <-> 2-hydroxy-3-oxopropanoate in the cytosol. hydroxypyruvate isomerase (EC 5.3.1.22), encoded by FDFLGJJA_01229.
- arbutin 6-phosphate(2-) + H2O -> D-glucopyranose 6-phosphate(2-) + hydroquinone in the cytosol. Arbutin 6-phosphate glucohydrolase (EC 3.2.1.86), encoded by FDFLGJJA_03686 or FDFLGJJA_04592 or FDFLGJJA_03485.
- 6 H2O + myo-inositol hexakisphosphate(12-) -> myo-inositol + 6 phosphate in the periplasm. Phytase (periplasm), encoded by FDFLGJJA_01653.
- H2O + alpha,alpha-trehalose -> 2 D-glucopyranose in the periplasm. alpha,alpha-trehalase (periplasm) (EC 3.2.1.28), encoded by FDFLGJJA_01923.
- L-lyxopyranose -> L-xylulose in the cytosol. Lyxose isomerase (EC 5.3.1.-), encoded by FDFLGJJA_04797.
- beta-D-galactose -> alpha-D-galactose in the periplasm. aldose-1-epimerase (EC 5.1.3.3), encoded by FDFLGJJA_01439.
- H2O + UDP-alpha-D-galactose(2-) -> alpha-D-galactose 1-phosphate(2-) + 2 hydron + uridine 5'-monophosphate(2-) in the periplasm. UDPgalactose pyrophosphohydrolase (EC 3.6.1.45), encoded by FDFLGJJA_01202.
- alpha-D-galactose 1-phosphate(2-) + H2O -> alpha-D-galactose + phosphate in the periplasm. D-galactose 1-phosphatase (EC 3.1.3.94), encoded by FDFLGJJA_01665.
- H2O + UDP-N-acetyl-alpha-D-glucosamine(2-) -> N-acetyl-alpha-D-glucosamine 1-phosphate(2-) + 2 hydron + uridine 5'-monophosphate(2-) in the periplasm. UDP-N-acetyl-D-glucosamine pyrophosphohydrolase (periplasm) (EC 3.6.1.45), encoded by FDFLGJJA_01202.
- N-acetyl-alpha-D-glucosamine 1-phosphate(2-) + H2O -> N-acetyl-D-glucosamine + phosphate in the periplasm. N-acetyl-D-glucosamine 1-phosphatase (periplasm) (EC 3.1.3.10), no gene assigned.
- H2O + UDP-N-acetyl-alpha-D-galactosamine(2-) -> N-acetyl-alpha-D-galactosamine 1-phosphate(2-) + 2 hydron + uridine 5'-monophosphate(2-) in the periplasm. UDP-N-acetyl-D-galactosamine pyrophosphohydrolase (periplasm) (EC 3.6.1.45), encoded by FDFLGJJA_01202.
- N-acetyl-alpha-D-galactosamine 1-phosphate(2-) + H2O -> N-acetyl-alpha-D-galactosamine + phosphate in the periplasm. N-acetyl-D-galactosamine 1-phosphatase (periplasm) (EC 3.1.3.10), no gene assigned.
- H2O + UDP-alpha-D-glucuronate(3-) -> 1-phosphonato-alpha-D-glucuronate(3-) + 2 hydron + uridine 5'-monophosphate(2-) in the periplasm. UDP-D-glucuronate pyrophosphohydrolase (periplasm), encoded by FDFLGJJA_01202.
- 1-phosphonato-alpha-D-glucuronate(3-) + H2O -> D-glucopyranuronate + phosphate in the periplasm. Glucuronate 1-phosphate phosphatase (periplasm), no gene assigned.
- H2O + lactose -> alpha-D-galactose + D-glucopyranose in the periplasm. b-galactosidase (EC 3.2.1.108, 3.2.1.23), encoded by FDFLGJJA_02911.
- D-arabinopyranose <-> D-ribulose in the cytosol. L-fucose isomerase (EC 5.3.1.3), encoded by FDFLGJJA_03577.
- H2O + D-ribofuranose 5-phosphate(2-) -> phosphate + D-ribofuranose in the periplasm. ribose 5-phosphate phosphatase, encoded by FDFLGJJA_00196 or FDFLGJJA_01105.
- H2O + uridine -> D-ribofuranose + uracil in the cytosol. Uridine hydrolase (EC 3.2.2.3), encoded by FDFLGJJA_02939 or FDFLGJJA_01342 or FDFLGJJA_00677.
- galactarate(2-) -> 5-dehydro-4-deoxy-D-glucarate(2-) + H2O in the cytosol. galactarate dehydratase (EC 4.2.1.42), encoded by FDFLGJJA_03979.
- glycerol 2-phosphate(2-) + H2O -> glycerol + phosphate in the periplasm. glycerol 2-phosphate phosphatase (periplasmic) (EC 3.1.3.19), encoded by FDFLGJJA_00196 or FDFLGJJA_01105.
- H2O + UDP-alpha-D-glucose(2-) -> D-glucopyranose 1-phosphate(2-) + 2 hydron + uridine 5'-monophosphate(2-) in the periplasm. UDPglucose pyrophosphohydrolase (EC 3.6.1.45, 3.6.1.8, 3.6.1.9), encoded by FDFLGJJA_01202.
- D-galactonate -> 2-dehydro-3-deoxy-D-galactonate + H2O in the cytosol. galactonate dehydratase (EC 4.2.1.140, 4.2.1.6), encoded by FDFLGJJA_04565.
- 2-deoxy-D-glucopyranose 6-phosphate(2-) + H2O -> 2-deoxy-D-glucopyranose + phosphate in the cytosol. 2-deoxyglucose-6-phosphatase (EC 3.1.3.68), encoded by FDFLGJJA_04695 or FDFLGJJA_02454 or FDFLGJJA_03070 or FDFLGJJA_01169.
- 6-phosphonato-beta-D-glucosyl-(1->4)-D-glucose(2-) + H2O -> D-glucopyranose 6-phosphate(2-) + D-glucopyranose in the cytosol. 6-phospho-beta-glucosidase, encoded by FDFLGJJA_02460 or FDFLGJJA_03485 or FDFLGJJA_04592.
- D-tartrate(2-) -> H2O + oxaloacetate(2-) in the cytosol. D(-)-tartrate dehydratase (EC 4.2.1.81), encoded by FDFLGJJA_00271.
- c-di-GMP(2-) + H2O -> pGpG(3-) + hydron in the cytosol. cyclic bis(3->5')diguanylate phosphodiesterase, encoded by FDFLGJJA_03243 or FDFLGJJA_02232 or FDFLGJJA_04386 or FDFLGJJA_02087 or FDFLGJJA_01009.
- D-xylonate <-> 2-dehydro-3-deoxy-D-arabinonate + H2O in the cytosol. D-xylonate dehydratase, encoded by FDFLGJJA_00540.
- 6-phosphonatooxy-D-gluconate + H2O -> D-gluconate + phosphate in the cytosol. Phosphogluconate phosphatase, encoded by FDFLGJJA_04587 or FDFLGJJA_03460.
- glycerol 2-phosphate(2-) + H2O -> glycerol + phosphate in the cytosol. glycerol-2-phosphate phosphatase (EC 3.1.3.19), encoded by FDFLGJJA_03330.
- 2,2'-dithiodiethanol + 2 glutathionate(1-) -> glutathione disulfide(2-) + 2 mercaptoethanol in the cytosol. 2-hydroxyethyldisulfide reductase, encoded by FDFLGJJA_03844 or FDFLGJJA_03079.
- D-5-phenylhydantoin + H2O -> N-carbamoyl-D-phenylglycine in the cytosol. phenylhydantoinase, encoded by FDFLGJJA_03658.
- diacetylchitobiose-6'-phosphate(2-) + H2O -> acetate + N'-monoacetylchitobiose-6'-phosphate(1-) in the cytosol. chito-oligosaccharide mono-deacetylase, encoded by FDFLGJJA_02459.
- H2O + N'-monoacetylchitobiose-6'-phosphate(1-) -> N-acetyl-D-glucosamine 6-phosphate(2-) + 2-ammonio-2-deoxy-D-glucopyranose in the cytosol. monoacetylchitobiose-6-phosphate hydrolase, encoded by FDFLGJJA_02460.
- D-erythrose 4-phosphate(2-) + H2O -> D-erythrose + phosphate in the cytosol. erythrose-4-phosphate phosphatase, encoded by FDFLGJJA_01504 or FDFLGJJA_03070 or FDFLGJJA_03460 or FDFLGJJA_04695 or FDFLGJJA_02454.
- H2O + D-ribulose 5-phosphate(2-) -> phosphate + D-ribulose in the cytosol. Ribulose-5-Phosphate Phosphatase, encoded by FDFLGJJA_03070.
- 3-phosphonatooxypyruvate(3-) + H2O -> 3-hydroxypyruvate + phosphate in the cytosol. 3-phosphohydroxypyruvate phosphatase, encoded by FDFLGJJA_02536.
- L-rhamnonate <-> H2O + 2-dehydro-3-deoxy-L-rhamnonate in the cytosol. L-rhamnonate dehydratase, encoded by FDFLGJJA_03025.
- H2O + 3-(alpha-D-6-sulfoquinovosyl)-sn-glycerol(1-) -> glycerol + 6-sulfo-alpha-D-quinovose(1-) in the cytosol. sulfoquinovosidase, encoded by FDFLGJJA_04770.
- 6-sulfo-alpha-D-quinovose(1-) -> 6-deoxy-6-sulfo-D-fructofuranose(1-) in the cytosol. sulfoquinovose isomerase, encoded by FDFLGJJA_04773.
- beta-D-fructofuranose 1-phosphate(2-) + H2O -> beta-D-fructofuranose + phosphate in the cytosol. D-fructose 1-phosphate phosphatase, encoded by FDFLGJJA_03460 or FDFLGJJA_03070 or FDFLGJJA_01504 or FDFLGJJA_04570.
- H2O + 2-O-(6-phospho-alpha-D-mannosyl)-D-glycerate -> D-glycerate + alpha-D-mannose 6-phosphate(2-) in the cytosol. 2-O-alpha-mannosyl-6-phosphate-D-glycerate hydrolase (EC 3.2.1.170), encoded by GAP.
- psicosyllysine(1+) <-> fructosyllysine(1+) in the cytosol. fructoselysine 3-epimerase, encoded by GAP.
- 3,4-dihydroxyphenylacetyl-CoA(4-) + H2O -> (3,4-dihydroxyphenyl)acetate + coenzyme A(4-) + hydron in the cytosol. hydroxyphenylacetyl-CoA thioesterase, encoded by GAP.

Genes: FDFLGJJA_02340, FDFLGJJA_00710, FDFLGJJA_04433, FDFLGJJA_04623, FDFLGJJA_00045, FDFLGJJA_00629, FDFLGJJA_04053, FDFLGJJA_03477, FDFLGJJA_03794, FDFLGJJA_03827, FDFLGJJA_03826, FDFLGJJA_03825, FDFLGJJA_01365, FDFLGJJA_04454, FDFLGJJA_03863, FDFLGJJA_03857, FDFLGJJA_01220, FDFLGJJA_00485, FDFLGJJA_04797, FDFLGJJA_00708, FDFLGJJA_00420, FDFLGJJA_04453, FDFLGJJA_03918, FDFLGJJA_03917, FDFLGJJA_03977, FDFLGJJA_01441, FDFLGJJA_00567, FDFLGJJA_00402, FDFLGJJA_03948, FDFLGJJA_04387, FDFLGJJA_04434, FDFLGJJA_02818, FDFLGJJA_01442, FDFLGJJA_01081, FDFLGJJA_00458, FDFLGJJA_01504, FDFLGJJA_01362, FDFLGJJA_01116, FDFLGJJA_03574, FDFLGJJA_02227, FDFLGJJA_01965, FDFLGJJA_04796, FDFLGJJA_03474, FDFLGJJA_02870, FDFLGJJA_03000, FDFLGJJA_02999, FDFLGJJA_02421, FDFLGJJA_03983, FDFLGJJA_03990, FDFLGJJA_02874, FDFLGJJA_02875, FDFLGJJA_02281, FDFLGJJA_03869, FDFLGJJA_02253, FDFLGJJA_04235, FDFLGJJA_04422, FDFLGJJA_01926, FDFLGJJA_01924, FDFLGJJA_03178, FDFLGJJA_03177, FDFLGJJA_01925, FDFLGJJA_04566, FDFLGJJA_00677, FDFLGJJA_00483, FDFLGJJA_01690, FDFLGJJA_01364, FDFLGJJA_03460, FDFLGJJA_01384, FDFLGJJA_02116, FDFLGJJA_02945, FDFLGJJA_00418, FDFLGJJA_04451, FDFLGJJA_00419, FDFLGJJA_04452, FDFLGJJA_04444, FDFLGJJA_02620, FDFLGJJA_03864, FDFLGJJA_00857, FDFLGJJA_00709, FDFLGJJA_04469, FDFLGJJA_04480, FDFLGJJA_03577, FDFLGJJA_03578, FDFLGJJA_03511, FDFLGJJA_03575, FDFLGJJA_00212, FDFLGJJA_01075, FDFLGJJA_00069, FDFLGJJA_04071, FDFLGJJA_01023, FDFLGJJA_03074, FDFLGJJA_01237, FDFLGJJA_04072, FDFLGJJA_03188, FDFLGJJA_02939, FDFLGJJA_01342, FDFLGJJA_01073, FDFLGJJA_03969, FDFLGJJA_01094, FDFLGJJA_04074, FDFLGJJA_03563, FDFLGJJA_03562, FDFLGJJA_02163, FDFLGJJA_04720, FDFLGJJA_03686, FDFLGJJA_04592, FDFLGJJA_03485, FDFLGJJA_01653, FDFLGJJA_02619, FDFLGJJA_00627, FDFLGJJA_04380, FDFLGJJA_01923, FDFLGJJA_01181, FDFLGJJA_01439, FDFLGJJA_01202, FDFLGJJA_02911, FDFLGJJA_00196, FDFLGJJA_01105, FDFLGJJA_00244, FDFLGJJA_02454, FDFLGJJA_04570, FDFLGJJA_04695, FDFLGJJA_04450, FDFLGJJA_03070, FDFLGJJA_01665, FDFLGJJA_00240, FDFLGJJA_00234, FDFLGJJA_00235, FDFLGJJA_01018, FDFLGJJA_04798, FDFLGJJA_03979, FDFLGJJA_01074, FDFLGJJA_01440, FDFLGJJA_04565, FDFLGJJA_01229, FDFLGJJA_01169, FDFLGJJA_00767, FDFLGJJA_01581, FDFLGJJA_01582, FDFLGJJA_03370, FDFLGJJA_03968, FDFLGJJA_02460, FDFLGJJA_00271, FDFLGJJA_03136, FDFLGJJA_03870, FDFLGJJA_03243, FDFLGJJA_02232, FDFLGJJA_04386, FDFLGJJA_02087, FDFLGJJA_01009, FDFLGJJA_03700, FDFLGJJA_00540, FDFLGJJA_00541, FDFLGJJA_04587, FDFLGJJA_04773, FDFLGJJA_04774, FDFLGJJA_03330, FDFLGJJA_03844, FDFLGJJA_03079, FDFLGJJA_02346, FDFLGJJA_03658, FDFLGJJA_04100, FDFLGJJA_02459, FDFLGJJA_00482, FDFLGJJA_03023, FDFLGJJA_03645, FDFLGJJA_03544, FDFLGJJA_04775, FDFLGJJA_00248, FDFLGJJA_02536, FDFLGJJA_03025, FDFLGJJA_04770, FDFLGJJA_00246, FDFLGJJA_00250, FDFLGJJA_00249, FDFLGJJA_00251, FDFLGJJA_00245, FDFLGJJA_00242, FDFLGJJA_03137, GAP